SRR9222422.asm1 (Gibbons-Lab/2021_microbiome_course_data): Pyrimidine metabolism
Organism: an organism or community that the file does not name
8 reactions and 7 genes.
The model file names no subsystems; reactions are grouped by the subsystem or pathway that their identifiers have in BiGG, VMH, KEGG or MetaCyc, so a group may be only a fragment of its pathway.

- DCMP + H2O + H+ → DUMP + Ammonium in the cytosol. DCMP deaminase (EC 3.5.4.12), encoded by k79_45_7 or k79_61_4 or k79_98_18.
- CTP + H2O + H+ → Ammonium + UTP in the cytosol. DCTP deaminase (EC 3.5.4.13), no gene assigned.
- Reduced FMN + UTP → DUTP + FMN C17H19N4O9P + H2O in the cytosol. RNTR4_2, encoded by k79_92_35.
- Cytosine + Alpha-D-Ribose 1-phosphate ⇌ Cytidine + Phosphate in the cytosol. Pyrimidine-nucleoside phosphorylase (cytosine) (EC 2.4.2.2), encoded by k79_101_48.
- Cytidine + ITP → CMP + H+ + IDP in the cytosol. ITP:cytidine 5'-phosphotransferase (EC 2.7.1.48), encoded by k79_103_19.
- H+ + IDP + Phosphoenolpyruvate → ITP + Pyruvate in the cytosol. Pyruvate kinase(5) (EC 2.7.1.40), encoded by k79_107_83.
- ITP + Uridine → H+ + IDP + UMP in the cytosol. Uridine kinase (ITP:Uridine) (EC 2.7.1.48), encoded by k79_103_19.
- CTP + Reduced FMN → DCTP + FMN C17H19N4O9P + H2O in the cytosol. RNTR3_2, encoded by k79_92_35.

Genes: k79_45_7, k79_61_4, k79_98_18, k79_103_19, k79_107_83, k79_101_48, k79_92_35